One subsystem of KBase model GCF_000018665.1, a genome-scale metabolic model of Delftia acidovorans SPH-1: 103 reactions and 16 genes.
The model file names no subsystems; reactions are grouped by the subsystem or pathway that their identifiers have in BiGG, VMH, KEGG or MetaCyc, so a group may be only a fragment of its pathway.

- H2O + 1-Acyl-sn-glycero-3-phosphoethanolamine hexadec-9-enoyl ⇌ H+ + Glycerophosphoethanolamine + hexadecenoate in the cytosol. Lysophospholipase L1 (2-acylglycerophosphoethanolamine, n-C16:1) (periplasm) (EC 3.1.1.5), encoded by DACI_RS30545.
- H2O + 2-Acyl-sn-glycero-3-phosphoethanolamine dodecanoyl ⇌ H+ + Glycerophosphoethanolamine + ddca in the cytosol. Lysophospholipase L2 (2-acylglycerophosphoethanolamine, n-C12:0) (EC 3.1.1.5), encoded by DACI_RS30545.
- H2O + L-2-Lysophosphatidylethanolamine ⇌ H+ + Glycerophosphoethanolamine + octadecenoate in the cytosol. Lysophospholipase L1 (2-acylglycerophosphoethanolamine, n-C18:1) (periplasm) (EC 3.1.1.5), encoded by DACI_RS30545.
- H2O + 2-Acyl-sn-glycero-3-phosphoethanolamine (n-C16:0) ⇌ H+ + Palmitate + Glycerophosphoethanolamine in the cytosol. Lysophospholipase L2 (2-acylglycerophosphoethanolamine, n-C16:0) (EC 3.1.1.5), encoded by DACI_RS30545.
- H2O + 1-hexadecanoyl-sn-glycerol 3-phosphate ⇌ 2 H+ + Glycerol-3-phosphate + Palmitate in the cytosol. Lysophospholipase L1 (2-acylglycerophosphotidate, n-C16:0) (periplasm) (EC 3.1.1.5), encoded by DACI_RS30545.
- H2O + 2-dodecanoyl-sn-glycerol 3-phosphate ⇌ 2 H+ + Glycerol-3-phosphate + ddca in the cytosol. Lysophospholipase L2 (2-acylglycerophosphotidate, n-C12:0) (EC 3.1.1.5), encoded by DACI_RS30545.
- H2O + 1-dodecanoyl-sn-glycerol 3-phosphate ⇌ H+ + Glycerol-3-phosphate + ddca in the cytosol. Lysophospholipase L1 (2-acylglycerophosphotidate, n-C12:0) (periplasm) (EC 3.1.1.5), encoded by DACI_RS30545.
- H2O + 2-octadec-11-enoyl-sn-glycerol 3-phosphate ⇌ 2 H+ + Glycerol-3-phosphate + octadecenoate in the cytosol. Lysophospholipase L2 (2-acylglycerophosphotidate, n-C18:1) (EC 3.1.1.5), encoded by DACI_RS30545.
- H2O + 1-octadec-11-enoyl-sn-glycerol 3-phosphate ⇌ 2 H+ + Glycerol-3-phosphate + octadecenoate in the cytosol. Lysophospholipase L1 (2-acylglycerophosphotidate, n-C18:1) (periplasm) (EC 3.1.1.5), encoded by DACI_RS30545.
- NADP + Glycerol-3-phosphate ⇌ NADPH + H+ + Glycerone-phosphate in the cytosol. sn-Glycerol-3-phosphate:NADP+ 2-oxidoreductase (EC 1.1.1.94), encoded by DACI_RS09045.
- NAD + Glycerol-3-phosphate ⇌ NADH + H+ + Glycerone-phosphate in the cytosol. sn-Glycerol-3-phosphate:NAD+ 2-oxidoreductase (EC 1.1.1.8, 1.1.1.94), encoded by DACI_RS09045.
- H+ + Glycerol-3-phosphate + Octadecanoyl-ACP → ACP + 1-octadecanoyl-sn-glycerol 3-phosphate in the cytosol. glycerol-3-phosphate acyltransferase (C18:0) (EC 2.3.1.15), encoded by plsY and plsX.
- H2O + 1-octadecanoyl-sn-glycerol 3-phosphate ⇌ H+ + Glycerol-3-phosphate + ocdca in the cytosol. Lysophospholipase L1 (2-acylglycerophosphotidate, n-C18:0) (periplasm) (EC 3.1.1.5), encoded by DACI_RS30545.
- Glycerol-3-phosphate + CDP-1,2-dihexadecanoylglycerol ⇌ CMP + Phosphatidylglycerophosphate dihexadecanoyl in the cytosol. Phosphatidylglycerol synthase (n-C16:0) (EC 2.7.8.5), encoded by pgsA.
- H2O + Phosphatidylglycerophosphate dihexadecanoyl → Phosphate + H+ + Phosphatidylglycerol dihexadecanoyl in the cytosol. phosphatidylglycerol phosphate phosphatase (n-C16:0) (EC 3.1.3.27), encoded by DACI_RS03615.
- Glycerol-3-phosphate + CDP-1,2-dioctadec-11-enoylglycerol ⇌ CMP + Phosphatidylglycerophosphate dioctadec-11-enoyl in the cytosol. Phosphatidylglycerol synthase (n-C18:1) (EC 2.7.8.5), encoded by pgsA.
- H2O + Phosphatidylglycerophosphate dioctadec-11-enoyl → Phosphate + H+ + Phosphatidylglycerol dioctadec-11-enoyl in the cytosol. phosphatidylglycerol phosphate phosphatase (n-C18:1) (EC 3.1.3.27), encoded by DACI_RS03615.
- H2O + 2-octadecanoyl-sn-glycerol 3-phosphate ⇌ 2 H+ + Glycerol-3-phosphate + ocdca in the cytosol. Lysophospholipase L2 (2-acylglycerophosphotidate, n-C18:0) (EC 3.1.1.5), encoded by DACI_RS30545.
- H2O + 2-hexadec-9-enoyl-sn-glycerol 3-phosphate ⇌ 2 H+ + Glycerol-3-phosphate + hexadecenoate in the cytosol. Lysophospholipase L2 (2-acylglycerophosphotidate, n-C16:1) (EC 3.1.1.5), encoded by DACI_RS30545.
- Glycerol-3-phosphate + Dodecanoyl-ACP → ACP + 1-dodecanoyl-sn-glycerol 3-phosphate in the cytosol. glycerol-3-phosphate acyltransferase (C12:0) (EC 2.3.1.15), encoded by plsY and plsX.
- H+ + Dodecanoyl-ACP + 1-dodecanoyl-sn-glycerol 3-phosphate → ACP + 1,2-didodecanoyl-sn-glycerol 3-phosphate in the cytosol. 1-tetradecanoyl-sn-glycerol 3-phosphate O-acyltransferase (n-C12:0) (EC 2.3.1.51), encoded by DACI_RS07945.
- CTP + 1,2-didodecanoyl-sn-glycerol 3-phosphate ⇌ PPi + H+ + CDP-1,2-didodecanoylglycerol in the cytosol. CDP-diacylglycerol synthetase (n-C12:0) (EC 2.7.7.41), encoded by DACI_RS24970.
- L-Serine + CDP-1,2-didodecanoylglycerol → CMP + 2 H+ + phosphatidylserine didodecanoyl in the cytosol. Phosphatidylserine syntase (n-C12:0) (EC 2.7.8.8), encoded by pssA.
- 2 H+ + phosphatidylserine didodecanoyl ⇌ CO2 + phosphatidylethanolamine didodecanoyl in the cytosol. Phosphatidylserine decarboxylase (n-C12:0) (EC 4.1.1.65), encoded by asd.
- Glycerol-3-phosphate + CDP-1,2-didodecanoylglycerol ⇌ CMP + Phosphatidylglycerophosphate didodecanoyl in the cytosol. Phosphatidylglycerol synthase (n-C12:0) (EC 2.7.8.5), encoded by pgsA.
- H2O + Phosphatidylglycerophosphate didodecanoyl → Phosphate + H+ + Phosphatidylglycerol didodecanoyl in the cytosol. phosphatidylglycerol phosphate phosphatase (n-C14:0) (EC 3.1.3.27), encoded by DACI_RS03615.
- ATP + 1,2-Diacyl-sn-glycerol didodecanoyl ⇌ ADP + 1,2-didodecanoyl-sn-glycerol 3-phosphate in the cytosol. diacylglycerol kinase (n-C12:0) (EC 2.7.1.107), encoded by DACI_RS24615 and DACI_RS30710.
- Glycerol-3-phosphate + CDP-1,2-dioctadecanoylglycerol ⇌ CMP + Phosphatidylglycerophosphate dioctadecanoyl in the cytosol. Phosphatidylglycerol synthase (n-C18:0) (EC 2.7.8.5), encoded by pgsA.
- H2O + Phosphatidylglycerophosphate dioctadecanoyl → Phosphate + H+ + Phosphatidylglycerol dioctadecanoyl in the cytosol. phosphatidylglycerol phosphate phosphatase (n-C18:0) (EC 3.1.3.27), encoded by DACI_RS03615.
- H2O + 2-hexadecanoyl-sn-glycerol 3-phosphate ⇌ 2 H+ + Glycerol-3-phosphate + Palmitate in the cytosol. Lysophospholipase L2 (2-acylglycerophosphotidate, n-C16:0) (EC 3.1.1.5), encoded by DACI_RS30545.
- Glycerol-3-phosphate + Myristoyl-ACP → ACP + 1-tetradecanoyl-sn-glycerol 3-phosphate in the cytosol. glycerol-3-phosphate acyltransferase (C14:0) (EC 2.3.1.15), encoded by plsY and plsX.
- H+ + Myristoyl-ACP + 1-tetradecanoyl-sn-glycerol 3-phosphate → ACP + 1,2-ditetradecanoyl-sn-glycerol 3-phosphate in the cytosol. 1-tetradecanoyl-sn-glycerol 3-phosphate O-acyltransferase (n-C14:0) (EC 2.3.1.51), encoded by DACI_RS07945.
- CTP + 1,2-ditetradecanoyl-sn-glycerol 3-phosphate ⇌ PPi + H+ + CDP-1,2-ditetradecanoylglycerol in the cytosol. CDP-diacylglycerol synthetase (n-C14:0) (EC 2.7.7.41), encoded by DACI_RS24970.
- L-Serine + CDP-1,2-ditetradecanoylglycerol → CMP + 2 H+ + phosphatidylserine ditetradecanoyl in the cytosol. Phosphatidylserine syntase (n-C14:0) (EC 2.7.8.8), encoded by pssA.
- 2 H+ + phosphatidylserine ditetradecanoyl ⇌ CO2 + phosphatidylethanolamine ditetradecanoyl in the cytosol. Phosphatidylserine decarboxylase (n-C14:0) (EC 4.1.1.65), encoded by asd.
- Glycerol-3-phosphate + CDP-1,2-ditetradecanoylglycerol ⇌ CMP + Phosphatidylglycerophosphate ditetradecanoyl in the cytosol. Phosphatidylglycerol synthase (n-C14:0) (EC 2.7.8.5), encoded by pgsA.
- H2O + Phosphatidylglycerophosphate ditetradecanoyl → Phosphate + H+ + Phosphatidylglycerol ditetradecanoyl in the cytosol. phosphatidylglycerol phosphate phosphatase (n-C14:0) (EC 3.1.3.27), encoded by DACI_RS03615.
- ATP + 1,2-Diacyl-sn-glycerol ditetradecanoyl ⇌ ADP + 1,2-ditetradecanoyl-sn-glycerol 3-phosphate in the cytosol. diacylglycerol kinase (n-C14:0) (EC 2.7.1.107), encoded by DACI_RS24615 and DACI_RS30710.
- H2O + 1-tetradecanoyl-sn-glycerol 3-phosphate ⇌ H+ + Glycerol-3-phosphate + Myristic acid in the cytosol. Lysophospholipase L1 (2-acylglycerophosphotidate, n-C14:0) (periplasm) (EC 3.1.1.5), encoded by DACI_RS30545.
- 2 H+ + Glycerol-3-phosphate + Octadecenoyl-ACP → ACP + 1-octadec-11-enoyl-sn-glycerol 3-phosphate in the cytosol. glycerol-3-phosphate acyltransferase (C18:1) (EC 2.3.1.15), encoded by plsY and plsX.
- H+ + Octadecenoyl-ACP + 1-octadec-11-enoyl-sn-glycerol 3-phosphate → ACP + 1,2-dioctadec-11-enoyl-sn-glycerol 3-phosphate in the cytosol. 1-octadec-7-enoyl-sn-glycerol 3-phosphate O-acyltransferase (n-C18:1) (EC 2.3.1.51), encoded by DACI_RS07945.
- ATP + 1,2-Diacyl-sn-glycerol dioctadec-11-enoyl ⇌ ADP + 1,2-dioctadec-11-enoyl-sn-glycerol 3-phosphate in the cytosol. diacylglycerol kinase (n-C18:1) (EC 2.7.1.107), encoded by DACI_RS24615 and DACI_RS30710.
- CTP + 1,2-dioctadec-11-enoyl-sn-glycerol 3-phosphate ⇌ PPi + H+ + CDP-1,2-dioctadec-11-enoylglycerol in the cytosol. CDP-diacylglycerol synthetase (n-C18:1) (EC 2.7.7.41), encoded by DACI_RS24970.
- L-Serine + CDP-1,2-dioctadec-11-enoylglycerol → CMP + 2 H+ + phosphatidylserine dioctadec-11-enoyl in the cytosol. Phosphatidylserine syntase (n-C18:1) (EC 2.7.8.8), encoded by pssA.
- 2 H+ + phosphatidylserine dioctadec-11-enoyl ⇌ CO2 + phosphatidylethanolamine dioctadec-11-enoyl in the cytosol. Phosphatidylserine decarboxylase (n-C18:1) (EC 4.1.1.65), encoded by asd.
- Glycerol-3-phosphate + CDP-1,2-ditetradec-7-enoylglycerol ⇌ CMP + Phosphatidylglycerophosphate ditetradec-7-enoyl in the cytosol. Phosphatidylglycerol synthase (n-C14:1) (EC 2.7.8.5), encoded by pgsA.
- H2O + Phosphatidylglycerophosphate ditetradec-7-enoyl → Phosphate + H+ + Phosphatidylglycerol ditetradec-7-enoyl in the cytosol. phosphatidylglycerol phosphate phosphatase (n-C14:1) (EC 3.1.3.27), encoded by DACI_RS03615.
- H2O + 2-tetradecanoyl-sn-glycerol 3-phosphate ⇌ 2 H+ + Glycerol-3-phosphate + Myristic acid in the cytosol. Lysophospholipase L2 (2-acylglycerophosphotidate, n-C14:0) (EC 3.1.1.5), encoded by DACI_RS30545.
- 2 H+ + Glycerol-3-phosphate + Tetradecenoyl-ACP → ACP + 1-tetradec-7-enoyl-sn-glycerol 3-phosphate in the cytosol. glycerol-3-phosphate acyltransferase (C14:1) (EC 2.3.1.15), encoded by plsY and plsX.
- H2O + 1-tetradec-7-enoyl-sn-glycerol 3-phosphate → 2 H+ + Glycerol-3-phosphate + tetradecenoate in the cytosol. Lysophospholipase L1 (2-acylglycerophosphotidate, n-C14:1) (periplasm) (EC 3.1.1.5), encoded by DACI_RS30545.
- 2 H+ + Glycerol-3-phosphate + Hexadecenoyl-ACP → ACP + 1-hexadec-9-enoyl-sn-glycerol 3-phosphate in the cytosol. glycerol-3-phosphate acyltransferase (C16:1) (EC 2.3.1.15), encoded by plsY and plsX.
- H+ + Hexadecenoyl-ACP + 1-hexadec-9-enoyl-sn-glycerol 3-phosphate → ACP + 1,2-dihexadec-9-enoyl-sn-glycerol 3-phosphate in the cytosol. 1-hexadec-7-enoyl-sn-glycerol 3-phosphate O-acyltransferase (n-C16:1) (EC 2.3.1.51), encoded by DACI_RS07945.
- CTP + 1,2-dihexadec-9-enoyl-sn-glycerol 3-phosphate ⇌ PPi + H+ + CDP-1,2-dihexadec-9-enoylglycerol in the cytosol. CDP-diacylglycerol synthetase (n-C16:1) (EC 2.7.7.41), encoded by DACI_RS24970.
- L-Serine + CDP-1,2-dihexadec-9-enoylglycerol → CMP + 2 H+ + phosphatidylserine dihexadec-9-enoyl in the cytosol. Phosphatidylserine syntase (n-C16:1) (EC 2.7.8.8), encoded by pssA.
- 2 H+ + phosphatidylserine dihexadec-9-enoyl ⇌ CO2 + phosphatidylethanolamine dihexadec-9enoyl in the cytosol. Phosphatidylserine decarboxylase (n-C16:1) (EC 4.1.1.65), encoded by asd.
- Glycerol-3-phosphate + CDP-1,2-dihexadec-9-enoylglycerol ⇌ CMP + Phosphatidylglycerophosphate dihexadec-9-enoyl in the cytosol. Phosphatidylglycerol synthase (n-C16:1) (EC 2.7.8.5), encoded by pgsA.
- H2O + Phosphatidylglycerophosphate dihexadec-9-enoyl → Phosphate + H+ + Phosphatidylglycerol dihexadec-9-enoyl in the cytosol. phosphatidylglycerol phosphate phosphatase (n-C16:1) (EC 3.1.3.27), encoded by DACI_RS03615.
- ATP + 1,2-Diacyl-sn-glycerol dihexadec-9-enoyl ⇌ ADP + 1,2-dihexadec-9-enoyl-sn-glycerol 3-phosphate in the cytosol. diacylglycerol kinase (n-C16:1) (EC 2.7.1.107), encoded by DACI_RS24615 and DACI_RS30710.
- H2O + 1-hexadec-9-enoyl-sn-glycerol 3-phosphate ⇌ 2 H+ + Glycerol-3-phosphate + hexadecenoate in the cytosol. Lysophospholipase L1 (2-acylglycerophosphotidate, n-C16:1) (periplasm) (EC 3.1.1.5), encoded by DACI_RS30545.
- 2 H+ + Glycerol-3-phosphate + Palmitoyl-ACP → ACP + 1-hexadecanoyl-sn-glycerol 3-phosphate in the cytosol. glycerol-3-phosphate acyltransferase (C16:0) (EC 2.3.1.15), encoded by plsY and plsX.
- H+ + Palmitoyl-ACP + 1-hexadecanoyl-sn-glycerol 3-phosphate → ACP + 1,2-dihexadecanoyl-sn-glycerol 3-phosphate in the cytosol. 1-hexadecanoyl-sn-glycerol 3-phosphate O-acyltransferase (n-C16:0) (EC 2.3.1.51), encoded by DACI_RS07945.
- ATP + 1,2-Diacyl-sn-glycerol dihexadecanoyl ⇌ ADP + 1,2-dihexadecanoyl-sn-glycerol 3-phosphate in the cytosol. diacylglycerol kinase (n-C16:0) (EC 2.7.1.107), encoded by DACI_RS24615 and DACI_RS30710.
- CTP + 1,2-dihexadecanoyl-sn-glycerol 3-phosphate ⇌ PPi + H+ + CDP-1,2-dihexadecanoylglycerol in the cytosol. CDP-diacylglycerol synthetase (n-C16:0) (EC 2.7.7.41), encoded by DACI_RS24970.
- L-Serine + CDP-1,2-dihexadecanoylglycerol → CMP + 2 H+ + phosphatidylserine dihexadecanoyl in the cytosol. Phosphatidylserine syntase (n-C16:0) (EC 2.7.8.8), encoded by pssA.
- 2 H+ + phosphatidylserine dihexadecanoyl ⇌ CO2 + phosphatidylethanolamine dihexadecanoyl in the cytosol. Phosphatidylserine decarboxylase (n-C16:0) (EC 4.1.1.65), encoded by asd.
- H2O + 1-Acyl-sn-glycero-3-phosphoglycerol hexadec-9-enoyl ⇌ H+ + Glycerophosphoglycerol + hexadecenoate in the cytosol. Lysophospholipase L1 (2-acylglycerophosphoglycerol, n-C16:1) (periplasm) (EC 3.1.1.5), encoded by DACI_RS30545.
- H2O + Glycerophosphoglycerol → H+ + Glycerol-3-phosphate + Glycerol in the cytosol. Glycerophosphodiester phosphodiesterase (Glycerophosphoglycerol) (EC 3.1.4.46), encoded by ugpQ and DACI_RS30565 and DACI_RS01175 and DACI_RS13870.
- H2O + 2-Acyl-sn-glycero-3-phosphoglycerol dodecanoyl ⇌ H+ + ddca + Glycerophosphoglycerol in the cytosol. Lysophospholipase L2 (2-acylglycerophosphoglycerol, n-C12:0) (EC 3.1.1.5), encoded by DACI_RS30545.
- H2O + 1-Acyl-sn-glycero-3-phosphoethanolamine dodecanoyl ⇌ H+ + Glycerophosphoethanolamine + ddca in the cytosol. Lysophospholipase L1 (2-acylglycerophosphoethanolamine, n-C12:0) (periplasm) (EC 3.1.1.5), encoded by DACI_RS30545.
- H2O + 2-Acyl-sn-glycero-3-phosphoethanolamine octadec-11-enoyl ⇌ H+ + Glycerophosphoethanolamine + octadecenoate in the cytosol. Lysophospholipase L2 (2-acylglycerophosphoethanolamine, n-C18:1) (EC 3.1.1.5), encoded by DACI_RS30545.
- H2O + 2-Acyl-sn-glycero-3-phosphoethanolamine tetradecanoyl ⇌ H+ + Glycerophosphoethanolamine + Myristic acid in the cytosol. Lysophospholipase L2 (2-acylglycerophosphoethanolamine, n-C14:0) (EC 3.1.1.5), encoded by DACI_RS30545.
- H2O + 2-Acyl-sn-glycero-3-phosphoethanolamine (n-C18:0) ⇌ H+ + Glycerophosphoethanolamine + ocdca in the cytosol. Lysophospholipase L2 (2-acylglycerophosphoethanolamine, n-C18:0) (EC 3.1.1.5), encoded by DACI_RS30545.
- H2O + 1-Acyl-sn-glycero-3-phosphoethanolamine tetradecanoyl ⇌ H+ + Glycerophosphoethanolamine + Myristic acid in the cytosol. Lysophospholipase L1 (2-acylglycerophosphoethanolamine, n-C14:0) (periplasm) (EC 3.1.1.5), encoded by DACI_RS30545.
- H2O + Glycerophosphoethanolamine → H+ + Glycerol-3-phosphate + Aminoethanol in the cytosol. sn-Glycero-3-phosphoethanolamine glycerophosphohydrolase (EC 3.1.4.2, 3.1.4.46), encoded by ugpQ and DACI_RS30565 and DACI_RS01175 and DACI_RS13870.
- H2O + 1-Acyl-sn-glycero-3-phosphoethanolamine hexadecanoyl ⇌ H+ + Palmitate + Glycerophosphoethanolamine in the cytosol. Lysophospholipase L1 (2-acylglycerophosphoethanolamine, n-C16:0) (periplasm) (EC 3.1.1.5), encoded by DACI_RS30545.
- H2O + 1-Acyl-sn-glycero-3-phosphoglycerol hexadecanoyl ⇌ H+ + Palmitate + Glycerophosphoglycerol in the cytosol. Lysophospholipase L1 (2-acylglycerophosphoglycerol, n-C16:0) (periplasm) (EC 3.1.1.5), encoded by DACI_RS30545.
- H2O + 2-Acyl-sn-glycero-3-phosphoglycerol hexadecanoyl ⇌ H+ + Palmitate + Glycerophosphoglycerol in the cytosol. Lysophospholipase L2 (2-acylglycerophosphoglycerol, n-C16:0) (EC 3.1.1.5), encoded by DACI_RS30545.
- H2O + 1-Acyl-sn-glycero-3-phosphoglycerol octadecanoyl ⇌ H+ + ocdca + Glycerophosphoglycerol in the cytosol. Lysophospholipase L1 (2-acylglycerophosphoglycerol, n-C18:0) (periplasm) (EC 3.1.1.5), encoded by DACI_RS30545.
- H2O + 2-Acyl-sn-glycero-3-phosphoglycerol octadecanoyl ⇌ H+ + ocdca + Glycerophosphoglycerol in the cytosol. Lysophospholipase L2 (2-acylglycerophosphoglycerol, n-C18:0) (EC 3.1.1.5), encoded by DACI_RS30545.
- H2O + 1-Acyl-sn-glycero-3-phosphoglycerol tetradec-7-enoyl ⇌ H+ + Glycerophosphoglycerol + tetradecenoate in the cytosol. Lysophospholipase L1 (2-acylglycerophosphoglycerol, n-C14:1) (periplasm) (EC 3.1.1.5), encoded by DACI_RS30545.
- H2O + 2-Acyl-sn-glycero-3-phosphoglycerol tetradecanoyl ⇌ H+ + Glycerophosphoglycerol + Myristic acid in the cytosol. Lysophospholipase L2 (2-acylglycerophosphoglycerol, n-C14:0) (EC 3.1.1.5), encoded by DACI_RS30545.
- H2O + 2-Acyl-sn-glycero-3-phosphoglycerol octadec-11-enoyl ⇌ H+ + Glycerophosphoglycerol + octadecenoate in the cytosol. Lysophospholipase L2 (2-acylglycerophosphoglycerol, n-C18:1) (EC 3.1.1.5), encoded by DACI_RS30545.
- H2O + 1-Acyl-sn-glycero-3-phosphoglycerol dodecanoyl ⇌ H+ + ddca + Glycerophosphoglycerol in the cytosol. Lysophospholipase L1 (2-acylglycerophosphoglycerol, n-C12:0) (periplasm) (EC 3.1.1.5), encoded by DACI_RS30545.
- H2O + 1-Acyl-sn-glycero-3-phosphoglycerol tetradecanoyl ⇌ H+ + Glycerophosphoglycerol + Myristic acid in the cytosol. Lysophospholipase L1 (2-acylglycerophosphoglycerol, n-C14:0) (periplasm) (EC 3.1.1.5), encoded by DACI_RS30545.
- H2O + 1-Acyl-sn-glycero-3-phosphoglycerol octadec-11-enoyl ⇌ H+ + Glycerophosphoglycerol + octadecenoate in the cytosol. Lysophospholipase L1 (2-acylglycerophosphoglycerol, n-C18:1) (periplasm) (EC 3.1.1.5), encoded by DACI_RS30545.
- H2O + 2-Acyl-sn-glycero-3-phosphoglycerol hexadec-9-enoyl ⇌ H+ + Glycerophosphoglycerol + hexadecenoate in the cytosol. Lysophospholipase L2 (2-acylglycerophosphoglycerol, n-C16:1) (EC 3.1.1.5), encoded by DACI_RS30545.
- H2O + 2-Acyl-sn-glycero-3-phosphoethanolamine hexadec-9-enoyl ⇌ H+ + Glycerophosphoethanolamine + hexadecenoate in the cytosol. Lysophospholipase L2 (2-acylglycerophosphoethanolamine, n-C16:1) (EC 3.1.1.5), encoded by DACI_RS30545.
- H2O + 1-Acyl-sn-glycero-3-phosphoethanolamine tetradec-7-enoyl ⇌ H+ + Glycerophosphoethanolamine + tetradecenoate in the cytosol. Lysophospholipase L1 (2-acylglycerophosphoethanolamine, n-C14:1) (periplasm) (EC 3.1.1.5), encoded by DACI_RS30545.
- H+ + Tetradecenoyl-ACP + 1-tetradec-7-enoyl-sn-glycerol 3-phosphate → ACP + 1,2-ditetradec-7-enoyl-sn-glycerol 3-phosphate in the cytosol. 1-tetradec-7-enoyl-sn-glycerol 3-phosphate O-acyltransferase (n-C14:1) (EC 2.3.1.51), encoded by DACI_RS07945.
- ATP + 1,2-Diacyl-sn-glycerol ditetradec-7-enoyl ⇌ ADP + 1,2-ditetradec-7-enoyl-sn-glycerol 3-phosphate in the cytosol. diacylglycerol kinase (n-C14:1) (EC 2.7.1.107), encoded by DACI_RS24615 and DACI_RS30710.
- CTP + 1,2-ditetradec-7-enoyl-sn-glycerol 3-phosphate ⇌ PPi + H+ + CDP-1,2-ditetradec-7-enoylglycerol in the cytosol. CDP-diacylglycerol synthetase (n-C14:1) (EC 2.7.7.41), encoded by DACI_RS24970.
- L-Serine + CDP-1,2-ditetradec-7-enoylglycerol → CMP + 2 H+ + phosphatidylserine ditetradec-7-enoyl in the cytosol. Phosphatidylserine syntase (n-C14:1) (EC 2.7.8.8), encoded by pssA.
- 2 H+ + phosphatidylserine ditetradec-7-enoyl ⇌ CO2 + phosphatidylethanolamine ditetradec-7-enoyl in the cytosol. Phosphatidylserine decarboxylase (n-C14:1) (EC 4.1.1.65), encoded by asd.
- 2 H+ + Octadecanoyl-ACP + 1-octadecanoyl-sn-glycerol 3-phosphate → ACP + 1,2-dioctadecanoyl-sn-glycerol 3-phosphate in the cytosol. 1-octadecanoyl-sn-glycerol 3-phosphate O-acyltransferase (n-C18:0) (EC 2.3.1.51), encoded by DACI_RS07945.
- CTP + 1,2-dioctadecanoyl-sn-glycerol 3-phosphate ⇌ PPi + H+ + CDP-1,2-dioctadecanoylglycerol in the cytosol. CDP-diacylglycerol synthetase (n-C18:0) (EC 2.7.7.41), encoded by DACI_RS24970.
- L-Serine + CDP-1,2-dioctadecanoylglycerol → CMP + 2 H+ + phosphatidylserine dioctadecanoyl in the cytosol. Phosphatidylserine syntase (n-C18:0) (EC 2.7.8.8), encoded by pssA.
- 2 H+ + phosphatidylserine dioctadecanoyl ⇌ CO2 + phosphatidylethanolamine dioctadecanoyl in the cytosol. Phosphatidylserine decarboxylase (n-C18:0) (EC 4.1.1.65), encoded by asd.
- ATP + 1,2-Diacyl-sn-glycerol dioctadecanoyl ⇌ ADP + 1,2-dioctadecanoyl-sn-glycerol 3-phosphate in the cytosol. diacylglycerol kinase (n-C18:0) (EC 2.7.1.107), encoded by DACI_RS24615 and DACI_RS30710.
- H2O + Glycerophosphocholine → H+ + Glycerol-3-phosphate + Choline in the cytosol. sn-Glycero-3-phosphocholine glycerophosphohydrolase (EC 3.1.4.2, 3.1.4.46), encoded by ugpQ and DACI_RS30565 and DACI_RS01175 and DACI_RS13870.
- H2O + 2-Acyl-sn-glycero-3-phosphoglycerol tetradec-7-enoyl → H+ + Glycerophosphoglycerol + tetradecenoate in the cytosol. Lysophospholipase L2 (2-acylglycerophosphoglycerol, n-C14:1) (EC 3.1.1.5), encoded by DACI_RS30545.
- H2O + 2-Acyl-sn-glycero-3-phosphoethanolamine tetradec-7-enoyl → H+ + Glycerophosphoethanolamine + tetradecenoate in the cytosol. Lysophospholipase L2 (2-acylglycerophosphoethanolamine, n-C14:1) (EC 3.1.1.5), encoded by DACI_RS30545.
- H2O + H+ + L-2-Lysophosphatidylethanolamine → Glycerophosphoethanolamine + ocdca in the cytosol. Lysophospholipase L1 (2-acylglycerophosphoethanolamine, n-C18:0) (periplasm) (EC 3.1.1.5), encoded by DACI_RS30545.
- H2O + 2-tetradec-7-enoyl-sn-glycerol 3-phosphate → 2 H+ + Glycerol-3-phosphate + tetradecenoate in the cytosol. Lysophospholipase L2 (2-acylglycerophosphotidate, n-C14:1) (EC 3.1.1.5), encoded by DACI_RS30545.

Subsystem: Glycerophospholipid metabolism